Pentose phosphate pathway in Limosilactobacillus reuteri MM2-3
Subsystem of Lactobacillus reuteri MM2-3 (opencobra/cobratoolbox), a genome-scale metabolic model of Limosilactobacillus reuteri MM2-3. It holds 20 reactions and 20 genes.

- ATP + 2-deoxy-D-ribose → 2-deoxy-D-ribose 5-phosphate(2-) + ADP + H+ in the cytosol. Deoxyribokinase (EC 2.7.1.15), encoded by 585517.3.peg.1163 or 585517.3.peg.1545 or 585517.3.peg.1687.
- 2-deoxy-D-ribose 5-phosphate(2-) ⇌ acetaldehyde + Glyceraldehyde 3-phosphate in the cytosol. 2-Deoxy-D-ribose-5-phosphate acetaldehyde-lyase, encoded by 585517.3.peg.515.
- 2-Deoxy-D-ribose 1-phosphate ⇌ 2-deoxy-D-ribose 5-phosphate(2-) in the cytosol. 2-Deoxy-D-Ribose 1-Phosphate 1, 5-Phosphomutase Ec:5.4.2.7, encoded by 585517.3.peg.1567 or 585517.3.peg.516.
- Sedoheptulose 1,7-bisphosphate ⇌ Dihydroxyacetone phosphate + D-Erythrose 4-phosphate in the cytosol. Sedoheptulose 1,7-bisphosphate D-glyceraldehyde-3-phosphate-lyase (EC 4.1.2, 4.1.2.13), encoded by 585517.3.peg.1623.
- beta-D-glucose 6-phosphate + NADP+ ⇌ 6-phospho-D-glucono-1,5-lactone + H+ + NADPH in the cytosol. beta-D-Glucose-6-phosphateNADP+ 1-oxoreductase (EC 1.1.1.363, 1.1.1.49), encoded by 585517.3.peg.221.
- D-Glucose 6-phosphate + NADP+ ⇌ 6-phospho-D-glucono-1,5-lactone + H+ + NADPH in the cytosol. Glucose 6-Phosphate Dehydrogenase (EC 1.1.1.363, 1.1.1.49), encoded by 585517.3.peg.221.
- 6-phospho-D-glucono-1,5-lactone + H2O → 6-Phospho-D-gluconate + H+ in the cytosol. 6-Phosphogluconolactonase (EC 3.1.1.31), encoded by 585517.3.peg.1223.
- 6-Phospho-D-gluconate + NADP+ → CO2 + NADPH + D-ribulose 5-phosphate(2-) in the cytosol. Phosphogluconate Dehydrogenase (EC 1.1.1.351, 1.1.1.44), encoded by 585517.3.peg.222.
- D-ribulose 5-phosphate(2-) ⇌ D-xylulose 5-phosphate(2-) in the cytosol. Ribulose 5-Phosphate 3-Epimerase (EC 5.1.3.1), encoded by 585517.3.peg.1805.
- phosphate + D-xylulose 5-phosphate(2-) → Acetyl phosphate + Glyceraldehyde 3-phosphate + H2O in the cytosol. D-Xylulose 5-phosphate D-glyceraldehyde-3-phosphate-lyase, encoded by 585517.3.peg.144.
- alpha-D-Ribose 5-phosphate ⇌ D-ribulose 5-phosphate(2-) in the cytosol. Ribose-5-Phosphate Isomerase (EC 5.3.1.6), encoded by 585517.3.peg.1050.
- ATP + D-gluconate → 6-Phospho-D-gluconate + ADP + H+ in the cytosol. gluconokinase (EC 2.7.1.12), encoded by 585517.3.peg.1433 or 585517.3.peg.758.
- beta D-glucose + NAD+ ⇌ Gluconolactone + H+ + NADH in the cytosol. beta-D-Glucose:NAD+ 1-oxoreductase, encoded by 585517.3.peg.117.
- beta D-glucose + NADP+ ⇌ Gluconolactone + H+ + NADPH in the cytosol. beta-D-Glucose:NADP+ 1-oxoreductase, encoded by 585517.3.peg.117.
- alpha-D-Ribose 1-phosphate ⇌ alpha-D-Ribose 5-phosphate in the cytosol. Phosphopentomutase (EC 5.4.2, 5.4.2.2, 5.4.2.7), encoded by 585517.3.peg.1567 or 585517.3.peg.516.
- ATP + alpha-D-Ribose 5-phosphate ⇌ AMP + H+ + 5-Phospho-alpha-D-ribose 1-diphosphate in the cytosol. Phosphoribosylpyrophosphate Synthetase (EC 2.7.6.1), encoded by 585517.3.peg.1253 or 585517.3.peg.1609.
- ATP + D-ribose → ADP + H+ + alpha-D-Ribose 5-phosphate in the cytosol. Ribokinase (EC 2.7.1.15), encoded by 585517.3.peg.1163 or 585517.3.peg.1545 or 585517.3.peg.1687.
- ATP + D-ribulose → ADP + H+ + D-ribulose 5-phosphate(2-) in the cytosol. D-Ribulokinase, encoded by 585517.3.peg.1089.
- ATP + L-Ribulose → ADP + H+ + L-Ribulose 5-phosphate in the cytosol. L-ribulokinase (L-ribulose) (EC 2.7.1.16), encoded by 585517.3.peg.1089.
- ATP + D-xylulose → ADP + H+ + D-xylulose 5-phosphate(2-) in the cytosol. Xylulokinase (EC 2.7.1.17), encoded by 585517.3.peg.1144.